1950469.0 (lanl/friendlyNets): Pyruvate metabolism
Organism: Bacteroidales bacterium UBA2930
7 reactions and 9 genes.
The model file names no subsystems; reactions are grouped by the subsystem or pathway that their identifiers have in BiGG, VMH, KEGG or MetaCyc, so a group may be only a fragment of its pathway.

reaction | equation | compartment | EC | gene rule | PMID
rxn00251_c0: phosphate:oxaloacetate carboxy-lyase (adding phosphate;phosphoenolpyruvate-forming) | Phosphate + Oxaloacetate + H+ ⇌ H2O + CO2 + Phosphoenolpyruvate | cytosol | 4.1.1.31 | MDA3823635.1 | -
rxn00500_c0: (R)-Lactate:NAD+ oxidoreductase | D-Lactate + NAD ⇌ NADH + Pyruvate + H+ | cytosol | 1.1.1.28 | MDA3821130.1 | -
rxn00145_c0: (S)-Lactate:ferricytochrome-c 2-oxidoreductase | 2 Cytochrome c3+ + L-Lactate ⇌ 2 Cytochrome c2+ + Pyruvate + 2 H+ | cytosol | 1.1.2.3 | MDA3822719.1 | -
rxn00151_c0: ATP:pyruvate,phosphate phosphotransferase | ATP + Phosphate + Pyruvate → PPi + AMP + Phosphoenolpyruvate + 2 H+ | cytosol | 2.7.9.1 | MDA3822862.1 or MDA3823841.1 | -
rxn01053_c0: (S)-lactaldehyde:NAD+ oxidoreductase | L-Lactaldehyde + H2O + NAD ⇌ NADH + 2 H+ + L-Lactate | cytosol | 1.2.1.-, 1.2.1.21, 1.2.1.22 | MDA3821123.1 | -
rxn00161_c0: (S)-Malate:NADP+ oxidoreductase(oxaloacetate-decarboxylating) | NADP + L-Malate → NADPH + CO2 + Pyruvate | cytosol | 1.1.1.40 | MDA3822297.1 | -
rxn00157_c0: Acetyl-CoA:formate C-acetyltransferase | Acetyl-CoA + Formate → CoA + Pyruvate | cytosol | 2.3.1.54 | MDA3822853.1 or MDA3822154.1 | -

Genes: MDA3823635.1, MDA3821130.1, MDA3822719.1, MDA3821123.1, MDA3822862.1, MDA3823841.1, MDA3822297.1, MDA3822853.1, MDA3822154.1